# Cardiolipin Biosynthesis CL(14:1(9Z)/14:1(9Z)/18:1(11Z)/26:1(11Z)) (PW010669)

Organism: Saccharomyces cerevisiae S288C
Source: YMDB

## Reactions of these enzymes among the pathway's metabolites
1. PA(14:1(9Z)/14:1(9Z)) + Hydrogen Ion + Cytidine triphosphate => Pyrophosphate + CDP-DG(14:1(9Z)/14:1(9Z)); enzyme: Phosphatidate cytidylyltransferase (CDS1), Phosphatidate cytidylyltransferase, mitochondrial (TAM41)
2. CDP-DG(14:1(9Z)/14:1(9Z)) + Glycerol 3-phosphate => PGP(16:0/16:0) + Hydrogen Ion + Cytidine monophosphate; enzyme: CDP-diacylglycerol--glycerol-3-phosphate 3-phosphatidyltransferase (PGS1)
3. PGP(16:0/16:0) + water => phosphate + PG(16:0/16:0); enzyme: Phosphatidylglycerophosphatase GEP4, mitochondrial (GEP4)
4. PG(16:0/16:0) + CDP-DG(18:1(11Z)/26:1(11Z)) => Cytidine monophosphate + Hydrogen Ion + CL(14:1(9Z)/14:1(9Z)/18:1(11Z)/26:1(11Z)); enzyme: Cardiolipin synthase (CRD1)
5. CL(14:1(9Z)/14:1(9Z)/18:1(11Z)/26:1(11Z)) => 1-MLCL(0:0/16:0/16:0/16:0); enzyme: Cld1p (N1P9W4)
6. 2-MLCL(16:0/16:0/16:0/0:0) => CL(14:1(9Z)/14:1(9Z)/18:1(11Z)/26:1(11Z)); enzyme: Taz1p (N1NWI7)

## Proteins
Probable 1-acyl-sn-glycerol-3-phosphate acyltransferase (SLC1, YDL052C, P33333); Glycerol-3-phosphate O-acyltransferase 1 (GPT1, YBL011W, P32784); Glycerol-3-phosphate O-acyltransferase 2 (GPT2, YKR067W, P36148); Lysophospholipid acyltransferase (ALE1, YOR175C, Q08548); CDP-diacylglycerol--glycerol-3-phosphate 3-phosphatidyltransferase (PGS1, YCL004W, P25578); Phosphatidate cytidylyltransferase (CDS1, YBR029C, P38221); Cardiolipin synthase (CRD1, YDL142C, Q07560); Lipase 5 (TGL5, YOR081C, Q12043); Lipase 4 (TGL4, YKR089C, P36165); Phosphatidylglycerophosphatase GEP4, mitochondrial (GEP4, YHR100C, P38812); Taz1p (N1NWI7); Cld1p (N1P9W4); Mitochondrial distribution and morphology protein 35 (MDM35, YKL053C-A, O60200); Mitochondrial distribution and morphology protein 10 (MDM10, YAL010C, P18409); Maintenance of mitochondrial morphology protein 1 (MMM1, YLL006W, P41800); Mitochondrial distribution and morphology protein 34 (MDM34, YGL219C, P53083); Phosphatidate cytidylyltransferase, mitochondrial (TAM41, YGR046W, P53230); Protein UPS1, mitochondrial (UPS1, YLR193C, Q05776); Lysophosphatidic acid:oleoyl-CoA acyltransferase 1 (LOA1, YPR139C, Q06508); Mitochondrial distribution and morphology protein 12 (MDM12, YOL009C, Q92328)

## Metabolites
Coenzyme A; Glycerol 3-phosphate; Pyrophosphate; LPA(16:0/0:0); Cytidine triphosphate; Palmityl-CoA; Dihydroxyacetone phosphate; Cytidine monophosphate; NADPH; NADP; hexadec-2-enoyl-CoA; palmitoyl-CoA; hydron; water; phosphate; PA(16:0/16:1(9Z)); CL(14:1(9Z)/14:1(9Z)/18:1(11Z)/26:1(11Z)); 1-MLCL(0:0/16:0/16:0/16:0); 2-MLCL(16:0/16:0/16:0/0:0); CDP-DG(14:1(9Z)/14:1(9Z)); CDP-DG(18:1(11Z)/26:1(11Z)); PA(14:1(9Z)/14:1(9Z)); PGP(16:0/16:0); PG(16:0/16:0); Glycerone phosphate